One subsystem of AGORA2 Bifidobacterium animalis subsp animalis ATCC 25527, a genome-scale metabolic model of Bifidobacterium animalis subsp animalis ATCC 25527, version 2.01: 12 reactions and 13 genes.

1. adenylsuccinate lyase, EC 4.3.2.2
   N6-(1,2-Dicarboxyethyl)-AMP <-> AMP + Fumarate  (cytosol)
   Genes: (WP_014697513.1 or BANAN_RS03240) or (BANAN_RS03240 or WP_014697513.1)
   Rhea 16856; KEGG R01083; MetaNetX MNXR95493

2. adenylosuccinate lyase, EC 4.3.2.2
   (S)-2-[5-Amino-1-(5-phospho-D-ribosyl)imidazole-4-carboxamido]succinate <-> 5-Amino-1-(5-Phospho-D-ribosyl)imidazole-4-carboxamide + Fumarate  (cytosol)
   Genes: (WP_014697513.1 or BANAN_RS03240) or (WP_014697513.1 or BANAN_RS03240)
   MetaNetX MNXR95494

3. Phosphoribosylaminoimidazolecarboxamide Formyltransferase, EC 2.1.2.3
   10-Formyltetrahydrofolate + 5-Amino-1-(5-Phospho-D-ribosyl)imidazole-4-carboxamide <-> 5-Formamido-1-(5-phospho-D-ribosyl)imidazole-4-carboxamide + 5,6,7,8-Tetrahydrofolate  (cytosol)
   Genes: 703613.4.823_12.peg
   Rhea 22195; KEGG R04560; MetaNetX MNXR95639

4. IMP Cyclohydrolase, EC 2.1.2.3, 3.5.4.10
   H2O + IMP <-> 5-Formamido-1-(5-phospho-D-ribosyl)imidazole-4-carboxamide  (cytosol)
   Genes: 703613.4.823_12.peg
   Rhea 18448; KEGG R01127; MetaNetX MNXR100783

5. Glutamine Phosphoribosyldiphosphate Amidotransferase, EC 2.4.2.14
   L-glutamine + H2O + 5-Phospho-alpha-D-ribose 1-diphosphate -> L-glutamate + Diphosphate + 5-Phospho-beta-D-ribosylamine  (cytosol)
   Genes: 703613.4.622.peg
   Rhea 14908; KEGG R01072; MetaNetX MNXR100287

6. phosphoribosylglycinamide synthetase, EC 6.3.4.13
   ATP + Glycine + 5-Phospho-beta-D-ribosylamine -> ADP + N1-(5-Phospho-D-ribosyl)glycinamide + H+ + phosphate  (cytosol)
   Genes: 703613.4.620.peg
   MetaNetX MNXR69784

7. phosphoribosylglycinamide formyltransferase, irreversible, EC 2.1.2.2
   10-Formyltetrahydrofolate + N1-(5-Phospho-D-ribosyl)glycinamide -> N2-Formyl-N1-(5-phospho-D-ribosyl)glycinamide + H+ + 5,6,7,8-Tetrahydrofolate  (cytosol)
   Genes: 703613.4.629_4.peg
   MetaNetX MNXR2551

8. Phosphoribosylformylglycinamidine Synthase, EC 6.3.5.3
   ATP + N2-Formyl-N1-(5-phospho-D-ribosyl)glycinamide + L-glutamine + H2O -> ADP + 2-(Formamido)-N1-(5-phospho-D-ribosyl)acetamidine + L-glutamate + H+ + phosphate  (cytosol)
   Genes: 703613.4.627_5_6.peg or 703613.4.627_5_6.peg
   MetaNetX MNXR103165

9. phosphoribosylaminoimidazole synthase, EC 6.3.3.1
   ATP + 2-(Formamido)-N1-(5-phospho-D-ribosyl)acetamidine -> ADP + 5-amino-1-(5-phospho-D-ribosyl)imidazole + 2 H+ + phosphate  (cytosol)
   Genes: 703613.4.621_8.peg
   MetaNetX MNXR103157

10. Phosphoribosylaminoimidazole carboxylase, EC 4.1.1.21
   5-amino-1-(5-phospho-D-ribosyl)imidazole + ATP + Bicarbonate -> 5-amino-1-(5-phospho-D-ribosyl)imidazole-4-carboxylate + ADP + H+ + phosphate  (cytosol)
   Genes: 703613.4.615_22.peg or 703613.4.616_9.peg
   MetaNetX MNXR79878

11. phosphoribosylaminoimidazolesuccinocarboxamide synthase, EC 6.3.2.6
   5-amino-1-(5-phospho-D-ribosyl)imidazole-4-carboxylate + L-aspartate + ATP -> (S)-2-[5-Amino-1-(5-phospho-D-ribosyl)imidazole-4-carboxamido]succinate + ADP + H+ + phosphate  (cytosol)
   Genes: 703613.4.628_10.peg
   MetaNetX MNXR103158

12. GAR transformylase-T, EC 2.1.2.-
   ATP + Formate + N1-(5-Phospho-D-ribosyl)glycinamide -> ADP + N2-Formyl-N1-(5-phospho-D-ribosyl)glycinamide + H+ + phosphate  (cytosol)
   Genes: BANAN_RS03085 or WP_041776974.1
   MetaNetX MNXR2552

Genes: WP_014697513.1, BANAN_RS03240, 703613.4.823_12.peg, 703613.4.615_22.peg, 703613.4.616_9.peg, 703613.4.629_4.peg, BANAN_RS03085, WP_041776974.1, 703613.4.622.peg, 703613.4.620.peg, 703613.4.621_8.peg, 703613.4.628_10.peg, 703613.4.627_5_6.peg

Subsystem: Purine synthesis